One subsystem of AGORA 1.03 Adlercreutzia equolifaciens DSM 19450, a genome-scale metabolic model of Adlercreutzia equolifaciens DSM 19450: 14 reactions and 9 genes.

1. 1-deoxy-D-xylulose 5-phosphate synthase, EC 2.2.1.7
   Glyceraldehyde 3-phosphate + H+ + pyruvate → CO2 + 1-deoxy-D-xylulose 5-phosphate  (cytosol)
   Genes: g.210980.CDS.911

2. 1-deoxy-D-xylulose reductoisomerase, reversible
   1-deoxy-D-xylulose 5-phosphate + H+ + NADPH ⇌ 2-C-methyl-D-erythritol 4-phosphate + NADP+  (cytosol)
   Genes: g.210980.CDS.250

3. 2-C-methyl-D-erythritol 4-phosphate cytidylyltransferase, EC 2.7.7.60
   2-C-methyl-D-erythritol 4-phosphate + CTP + H+ → 4-(cytidine 5-diphospho)-2-C-methyl-D-erythritol + Diphosphate  (cytosol)
   Genes: g.210980.CDS.16 or g.210980.CDS.863

4. 4-(cytidine 5-diphospho)-2-C-methyl-D-erythritol kinase, EC 2.7.1.148
   4-(cytidine 5-diphospho)-2-C-methyl-D-erythritol + ATP → 2-phospho-4-(cytidine 5-diphospho)-2-C-methyl-D-erythritol + ADP + H+  (cytosol)
   Genes: g.210980.CDS.2221

5. 2-C-methyl-D-erythritol 2,4-cyclodiphosphate synthase, EC 4.6.1.12
   2-phospho-4-(cytidine 5-diphospho)-2-C-methyl-D-erythritol → 2-C-methyl-D-erythritol 2,4-cyclodiphosphate + CMP  (cytosol)
   Genes: g.210980.CDS.895

6. 2C-methyl-D-erythritol 2,4 cyclodiphosphate dehydratase
   2-C-methyl-D-erythritol 2,4-cyclodiphosphate + NADH → 1-hydroxy-2-methyl-2-(E)-butenyl 4-diphosphate + H2O + NAD+  (cytosol)
   Genes: g.210980.CDS.791

7. 1-hydroxy-2-methyl-2-(E)-butenyl 4-diphosphate reductase (dmpp), EC 1.17.1.2
   1-hydroxy-2-methyl-2-(E)-butenyl 4-diphosphate + H+ + NADH → Dimethylallyl diphosphate + H2O + NAD+  (cytosol)
   Genes: g.210980.CDS.609

8. 4-hydroxy-3-methylbut-2-enyl diphosphate reductase (NADP), reversible
   1-hydroxy-2-methyl-2-(E)-butenyl 4-diphosphate + H+ + NADPH ⇌ Dimethylallyl diphosphate + H2O + NADP+  (cytosol)
   Genes: g.210980.CDS.609

9. 1-hydroxy-2-methyl-2-(E)-butenyl 4-diphosphate reductase (ipdp), EC 1.17.1.2
   1-hydroxy-2-methyl-2-(E)-butenyl 4-diphosphate + H+ + NADH → H2O + Isopentenyl diphosphate + NAD+  (cytosol)
   Genes: g.210980.CDS.609

10. all-trans-Heptaprenyltransferase
   all-trans-Heptaprenyl diphosphate + Isopentenyl diphosphate → all-trans-Octaprenyl diphosphate + Diphosphate  (cytosol)

11. trans-hexaprenyltranstransferase, EC 2.5.1.-
   all-trans-Hexaprenyl diphosphate + Isopentenyl diphosphate → all-trans-Heptaprenyl diphosphate + Diphosphate  (cytosol)

12. di-trans,poly-cis-Decaprenyl-diphosphate:isopentenyl-diphosphate
   7 Isopentenyl diphosphate + trans,trans,cis-Geranylgeranyl diphosphate → 7 Diphosphate + Undecaprenyl diphosphate  (cytosol)
   Genes: g.210980.CDS.683

13. Hexaprenyl-pyrophosphate-synthase
   Farnesyl diphosphate + 3 Isopentenyl diphosphate → all-trans-Hexaprenyl diphosphate + 3 Diphosphate  (cytosol)

14. isopentenyl-diphosphateNAD(P)+ oxidoreductase
   1-hydroxy-2-methyl-2-(E)-butenyl 4-diphosphate + H+ + NADPH → H2O + Isopentenyl diphosphate + NADP+  (cytosol)
   Genes: g.210980.CDS.609

Genes: g.210980.CDS.2221, g.210980.CDS.609, g.210980.CDS.250, g.210980.CDS.911, g.210980.CDS.683, g.210980.CDS.791, g.210980.CDS.895, g.210980.CDS.16, g.210980.CDS.863

Subsystem: Terpenoid backbone biosynthesis